SRR9274664.asm1 (Gibbons-Lab/2021_microbiome_course_data): Transport, Inner Membrane (part 1 of 2)
Organism: an organism or community that the file does not name
206 reactions and 73 genes.
The model file names no subsystems; reactions are grouped by the subsystem or pathway that their identifiers have in BiGG, VMH, KEGG or MetaCyc, so a group may be only a fragment of its pathway.

reaction | equation | compartment | EC | gene rule | PMID
1,2 diacylglycerol transport via flipping (periplasm to cytoplasm, n-C12:0) | 1,2-Diacyl-sn-glycerol (didodecanoyl, n-C12:0) [periplasm] -> 1,2-Diacyl-sn-glycerol (didodecanoyl, n-C12:0) [cytosol] | several | - | - | -
1,2 diacylglycerol transport via flipping (periplasm to cytoplasm, n-C14:0) | 1,2-Diacyl-sn-glycerol (ditetradecanoyl, n-C14:0) [periplasm] -> 1,2-Diacyl-sn-glycerol (ditetradecanoyl, n-C14:0) [cytosol] | several | - | - | -
1,2 diacylglycerol transport via flipping (periplasm to cytoplasm, n-C14:1) | 1,2-Diacyl-sn-glycerol (ditetradec-7-enoyl, n-C14:1) [periplasm] -> 1,2-Diacyl-sn-glycerol (ditetradec-7-enoyl, n-C14:1) [cytosol] | several | - | - | -
1,2 diacylglycerol transport via flipping (periplasm to cytoplasm, n-C16:0) | 1,2-Diacyl-sn-glycerol (dihexadecanoyl, n-C16:0) [periplasm] -> 1,2-Diacyl-sn-glycerol (dihexadecanoyl, n-C16:0) [cytosol] | several | - | - | -
1,2 diacylglycerol transport via flipping (periplasm to cytoplasm, n-C16:1) | 1,2-Diacyl-sn-glycerol (dihexadec-9-enoyl, n-C16:1) [periplasm] -> 1,2-Diacyl-sn-glycerol (dihexadec-9-enoyl, n-C16:1) [cytosol] | several | - | - | -
1,2 diacylglycerol transport via flipping (periplasm to cytoplasm, n-C18:0) | 1,2-Diacyl-sn-glycerol (dioctadecanoyl, n-C18:0) [periplasm] -> 1,2-Diacyl-sn-glycerol (dioctadecanoyl, n-C18:0) [cytosol] | several | - | - | -
1,2 diacylglycerol transport via flipping (periplasm to cytoplasm, n-C18:1) | 1,2-Diacyl-sn-glycerol (dioctadec-11-enoyl, n-C18:1) [periplasm] -> 1,2-Diacyl-sn-glycerol (dioctadec-11-enoyl, n-C18:1) [cytosol] | several | - | - | -
(R)-Propane-1,2-diol facilitated transport (periplasm) | (R)-Propane-1,2-diol [periplasm] <-> (R)-Propane-1,2-diol [cytosol] | several | - | k141_28_189 | -
(S)-Propane-1,2-diol facilitated transport (periplasm) | (S)-Propane-1,2-diol [periplasm] <-> (S)-Propane-1,2-diol [cytosol] | several | - | k141_28_189 | -
1,4-alpha-D-glucan transport via ABC system (periplasm) | 1,4-alpha-D-glucan [periplasm] + ATP [cytosol] + H2O [cytosol] -> 1,4-alpha-D-glucan [cytosol] + ADP [cytosol] + H+ [cytosol] + Phosphate [cytosol] | several | - | k141_34_39 | -
2 5 diketo D gluconate transport via proton symport  reversible  periplasm | 2,5-diketo-D-gluconate [periplasm] + H+ [periplasm] -> 2,5-diketo-D-gluconate [cytosol] + H+ [cytosol] | several | - | - | -
2-Acyl-sn-glycero-3-phosphoethanolamine (n-C12:0) transporter via facilitated diffusion (periplasm) | 2-Acyl-sn-glycero-3-phosphoethanolamine (n-C12:0) [periplasm] -> 2-Acyl-sn-glycero-3-phosphoethanolamine (n-C12:0) [cytosol] | several | - | - | -
2-Acyl-sn-glycero-3-phosphoethanolamine (n-C14:0) transporter via facilitated diffusion (periplasm) | 2-Acyl-sn-glycero-3-phosphoethanolamine (n-C14:0) [periplasm] -> 2-Acyl-sn-glycero-3-phosphoethanolamine (n-C14:0) [cytosol] | several | - | - | -
2-Acyl-sn-glycero-3-phosphoethanolamine (n-C14:1) transporter via facilitated diffusion (periplasm) | 2-Acyl-sn-glycero-3-phosphoethanolamine (n-C14:1) [periplasm] -> 2-Acyl-sn-glycero-3-phosphoethanolamine (n-C14:1) [cytosol] | several | - | - | -
2-Acyl-sn-glycero-3-phosphoethanolamine (n-C16:0) transporter via facilitated diffusion (periplasm) | 2-Acyl-sn-glycero-3-phosphoethanolamine (n-C16:0) [periplasm] -> 2-Acyl-sn-glycero-3-phosphoethanolamine (n-C16:0) [cytosol] | several | - | - | -
2-Acyl-sn-glycero-3-phosphoethanolamine (n-C16:1) transporter via facilitated diffusion (periplasm) | 2-Acyl-sn-glycero-3-phosphoethanolamine (n-C16:1) [periplasm] -> 2-Acyl-sn-glycero-3-phosphoethanolamine (n-C16:1) [cytosol] | several | - | - | -
2-Acyl-sn-glycero-3-phosphoethanolamine (n-C18:0) transporter via facilitated diffusion (periplasm) | 2-Acyl-sn-glycero-3-phosphoethanolamine (n-C18:0) [periplasm] -> 2-Acyl-sn-glycero-3-phosphoethanolamine (n-C18:0) [cytosol] | several | - | - | -
2-Acyl-sn-glycero-3-phosphoethanolamine (n-C18:1) transporter via facilitated diffusion (periplasm) | 2-Acyl-sn-glycero-3-phosphoethanolamine (n-C18:1) [periplasm] -> 2-Acyl-sn-glycero-3-phosphoethanolamine (n-C18:1) [cytosol] | several | - | - | -
2-Acyl-sn-glycero-3-phosphoglycerol (n-C12:0) transporter via facilitated diffusion (periplasm) | 2-Acyl-sn-glycero-3-phosphoglycerol (n-C12:0) [periplasm] -> 2-Acyl-sn-glycero-3-phosphoglycerol (n-C12:0) [cytosol] | several | - | - | -
2-Acyl-sn-glycero-3-phosphoglycerol (n-C14:1) transporter via facilitated diffusion (periplasm) | 2-Acyl-sn-glycero-3-phosphoglycerol (n-C14:1) [periplasm] -> 2-Acyl-sn-glycero-3-phosphoglycerol (n-C14:1) [cytosol] | several | - | - | -
2-Acyl-sn-glycero-3-phosphoglycerol (n-C16:1) transporter via facilitated diffusion (periplasm) | 2-Acyl-sn-glycero-3-phosphoglycerol (n-C16:1) [periplasm] -> 2-Acyl-sn-glycero-3-phosphoglycerol (n-C16:1) [cytosol] | several | - | - | -
2-Acyl-sn-glycero-3-phosphoglycerol (n-C18:1) transporter via facilitated diffusion (periplasm) | 2-Acyl-sn-glycero-3-phosphoglycerol (n-C18:1) [periplasm] -> 2-Acyl-sn-glycero-3-phosphoglycerol (n-C18:1) [cytosol] | several | - | - | -
2 ketogluconate transporter | 2-Dehydro-D-gluconate [periplasm] + H+ [periplasm] -> 2-Dehydro-D-gluconate [cytosol] + H+ [cytosol] | several | - | - | -
4 Oxopentanoate transport via Na symport | 4 Oxopentanoate [periplasm] + Sodium [periplasm] -> 4 Oxopentanoate [cytosol] + Sodium [cytosol] | several | - | - | -
Acetaldehyde reversible transport (periplasm) | Acetaldehyde [periplasm] <-> Acetaldehyde [cytosol] | several | - | none (spontaneous) | -
N-Acetyl-D-glucosamine transport via PEP:Pyr PTS  (periplasm) | N-Acetyl-D-glucosamine [periplasm] + Phosphoenolpyruvate [cytosol] -> N-Acetyl-D-glucosamine 6-phosphate [cytosol] + Pyruvate [cytosol] | several | - | k141_13_30 | -
Adenosine transport in via proton symport (periplasm) | Adenosine [periplasm] + H+ [periplasm] -> Adenosine [cytosol] + H+ [cytosol] | several | - | k141_39_206 | -
L-alanine transport via ABC system (periplasm) | L-Alanine [periplasm] + ATP [cytosol] + H2O [cytosol] -> ADP [cytosol] + L-Alanine [cytosol] + H+ [cytosol] + Phosphate [cytosol] | several | - | (k141_13_229 and k141_13_230) or (k141_13_230 and k141_15_317) or (k141_13_229 and k141_13_230 and k141_13_231 and k141_13_232) | -
L-alanine transport in via proton symport (periplasm) | L-Alanine [periplasm] + H+ [periplasm] -> L-Alanine [cytosol] + H+ [cytosol] | several | - | k141_32_86 | -
L-alanine transport in via sodium symport (periplasm) | L-Alanine [periplasm] + Sodium [periplasm] -> L-Alanine [cytosol] + Sodium [cytosol] | several | - | k141_38_48 | -
Ampicilin transport  periplasm | Ampicillin [periplasm] -> Ampicillin [cytosol] | several | - | - | -
L-arabinose transport via proton symport (periplasm) | L-Arabinose [periplasm] + H+ [periplasm] -> L-Arabinose [cytosol] + H+ [cytosol] | several | - | k141_32_100 | -
L-arginine transport via ABC system (periplasm) | L-Arginine [periplasm] + ATP [cytosol] + H2O [cytosol] -> ADP [cytosol] + L-Arginine [cytosol] + H+ [cytosol] + Phosphate [cytosol] | several | 3.6.3.21 | k141_16_448 or k141_44_10 or k141_9_526 | -
L-aspartate transport via ABC system (periplasm) | L-Aspartate [periplasm] + ATP [cytosol] + H2O [cytosol] -> ADP [cytosol] + L-Aspartate [cytosol] + H+ [cytosol] + Phosphate [cytosol] | several | 3.6.3.21 | k141_15_319 or k141_44_10 or k141_9_454 or k141_9_526 | -
L-aspartate uptake via facillitated diffusion | L-Aspartate [periplasm] <-> L-Aspartate [cytosol] | several | - | k141_31_45 | -
Succinate:aspartate antiporter (periplasm) | L-Aspartate [periplasm] + Succinate [cytosol] <-> L-Aspartate [cytosol] + Succinate [periplasm] | several | - | k141_15_32 or k141_34_13 | -
Succinate transport via diffusion in (periplasm) | Succinate [periplasm] <-> Succinate [cytosol] | several | - | k141_31_45 | -
Succinate:fumarate antiporter (periplasm) | Fumarate [periplasm] + Succinate [cytosol] <-> Fumarate [cytosol] + Succinate [periplasm] | several | - | k141_15_32 or k141_34_13 | -
Fumarate transport via diffusion in (periplasm) | Fumarate [periplasm] <-> Fumarate [cytosol] | several | - | k141_31_45 | -
Succintate transport via proton symport (3 H) (periplasm) | 3 H+ [periplasm] + Succinate [periplasm] -> 3 H+ [cytosol] + Succinate [cytosol] | several | - | k141_34_13 | -
Succinate:malate antiporter (periplasm) | L-Malate [periplasm] + Succinate [cytosol] <-> L-Malate [cytosol] + Succinate [periplasm] | several | - | k141_15_32 or k141_34_13 | -
Succinate:D-tartrate antiporter (periplasm) | Succinate [cytosol] + D-tartrate [periplasm] <-> Succinate [periplasm] + D-tartrate [cytosol] | several | - | k141_34_13 | -
D Tartrate facilitated transport periplasm | D-tartrate [periplasm] <-> D-tartrate [cytosol] | several | - | k141_39_214 | -
L-asparate transport via proton symport (3 H) (periplasm) | L-Aspartate [periplasm] + 3 H+ [periplasm] -> L-Aspartate [cytosol] + 3 H+ [cytosol] | several | - | k141_34_13 | -
Calcium transport via ABC system (periplasm) | ATP [cytosol] + Calcium [periplasm] + H2O [cytosol] -> ADP [cytosol] + Calcium [cytosol] + H+ [cytosol] + Phosphate [cytosol] | several | 3.6.3.8 | k141_9_230 | -
Chloramphenicol transport via diffusion  periplasm to cytosol | Chloramphenicol [periplasm] -> Chloramphenicol [cytosol] | several | - | - | -
CO2 transporter via diffusion (periplasm) | CO2 [periplasm] <-> CO2 [cytosol] | several | - | none (spontaneous) | -
L-carnitine transport via ABC system (periplasm) | ATP [cytosol] + L-Carnitine [periplasm] + H2O [cytosol] -> ADP [cytosol] + L-Carnitine [cytosol] + H+ [cytosol] + Phosphate [cytosol] | several | - | k141_13_229 | -
Copper transport via ABC system (periplasm) | ATP [cytosol] + Copper [periplasm] + H2O [cytosol] -> ADP [cytosol] + Copper [cytosol] + H+ [cytosol] + Phosphate [cytosol] | several | 3.6.3.4 | k141_21_34 or k141_9_63 | -
Cytidine transport in via proton symport (periplasm) | Cytidine [periplasm] + H+ [periplasm] -> Cytidine [cytosol] + H+ [cytosol] | several | - | k141_39_206 | -
Co transport via diffusion (periplasm to cytosol) | Carbon monoxide [periplasm] <-> Carbon monoxide [cytosol] | several | - | none (spontaneous) | -
Deoxyadenosine transport in via proton symport (periplasm) | Deoxyadenosine [periplasm] + H+ [periplasm] -> Deoxyadenosine [cytosol] + H+ [cytosol] | several | - | k141_39_206 | -
D-alanine transport via ABC peptide transporter | D-Alanine [periplasm] + ATP [cytosol] + H2O [cytosol] -> ADP [cytosol] + D-Alanine [cytosol] + H+ [cytosol] + Phosphate [cytosol] | several | - | k141_13_229 and k141_13_231 and k141_13_232 | -
D-arabinose transport via proton symport (periplasm) | D Arabinose [periplasm] + H+ [periplasm] -> D Arabinose [cytosol] + H+ [cytosol] | several | - | k141_32_100 | -
Deoxycytidine transport in via proton symport (periplasm) | Deoxycytidine [periplasm] + H+ [periplasm] -> Deoxycytidine [cytosol] + H+ [cytosol] | several | - | k141_39_206 | -
Deoxyguanosine transport in via proton symport (periplasm) | Deoxyguanosine [periplasm] + H+ [periplasm] -> Deoxyguanosine [cytosol] + H+ [cytosol] | several | - | k141_39_206 | -
Deoxyinosine transport in via proton symport (periplasm) | Deoxyinosine [periplasm] + H+ [periplasm] -> Deoxyinosine [cytosol] + H+ [cytosol] | several | - | k141_39_206 | -
Deoxyuridine transport in via proton symport (periplasm) | Deoxyuridine [periplasm] + H+ [periplasm] -> Deoxyuridine [cytosol] + H+ [cytosol] | several | - | k141_39_206 | -
1-deoxy-d-xyluose transport | 1-deoxy-D-xylulose [periplasm] + H+ [periplasm] -> 1-deoxy-D-xylulose [cytosol] + H+ [cytosol] | several | - | - | -
Ethanolamine transport in via proton symport | Ethanolamine [periplasm] + H+ [periplasm] -> Ethanolamine [cytosol] + H+ [cytosol] | several | - | k141_21_43 | -
Ethanol reversible transport via diffusion (periplasm) | Ethanol [periplasm] <-> Ethanol [cytosol] | several | - | none (spontaneous) | -
Fatty-acid--CoA ligase (butanoate transport via vectoral Co-A coupling) | ATP [cytosol] + Butyrate (n-C4:0) [periplasm] + Coenzyme A [cytosol] + H+ [periplasm] -> AMP [cytosol] + Butanoyl-CoA [cytosol] + H+ [cytosol] + Diphosphate [cytosol] | several | - | k141_9_159 | -
Fatty-acid--CoA ligase (isovalerate transport via vectoral Co-A coupling) | 3-Methylbutanoic acid [periplasm] + ATP [cytosol] + Coenzyme A [cytosol] + H+ [periplasm] -> AMP [cytosol] + H+ [cytosol] + Isovaleryl-CoA [cytosol] + Diphosphate [cytosol] | several | - | k141_9_159 | -
Fatty-acid--CoA ligase (pentanoate / valerate transport via vectoral Co-A coupling) | ATP [cytosol] + Coenzyme A [cytosol] + H+ [periplasm] + Pentanoate [periplasm] -> AMP [cytosol] + H+ [cytosol] + Diphosphate [cytosol] + Pentanoyl-CoA [cytosol] | several | - | k141_9_146 or k141_9_159 or k141_9_503 | -
Formaldehyde transport via diffusion (periplasm) | Formaldehyde [periplasm] <-> Formaldehyde [cytosol] | several | - | none (spontaneous) | -
Iron (III) transport via ABC system (GTP) (periplasm) | Iron (Fe3+) [periplasm] + GTP [cytosol] + H2O [cytosol] -> Iron (Fe3+) [cytosol] + GDP [cytosol] + H+ [cytosol] + Phosphate [cytosol] | several | - | k141_54_256 | -
Enterochelin transport2 via ABC system periplasm | ATP [cytosol] + Enterochelin [cytosol] + H2O [cytosol] -> ADP [cytosol] + Enterochelin [periplasm] + H+ [cytosol] + Phosphate [cytosol] | several | - | k141_28_145 | -
Fructose transport via PEP:Pyr PTS (f6p generating) (periplasm) | D-Fructose [periplasm] + Phosphoenolpyruvate [cytosol] -> D-Fructose 6-phosphate [cytosol] + Pyruvate [cytosol] | several | - | k141_13_30 | -
D-fructose transport via PEP:Pyr PTS (periplasm) | D-Fructose [periplasm] + Phosphoenolpyruvate [cytosol] -> D-Fructose 1-phosphate [cytosol] + Pyruvate [cytosol] | several | - | k141_13_30 | -
L-fucose transport via proton symport (periplasm) | L-Fucose [periplasm] + H+ [periplasm] -> L-Fucose [cytosol] + H+ [cytosol] | several | - | k141_48_5 | -
Fumarate transport via proton symport (3 H) (periplasm) | Fumarate [periplasm] + 3 H+ [periplasm] -> Fumarate [cytosol] + 3 H+ [cytosol] | several | - | k141_15_32 or k141_34_13 | -
Sn-glycerol-3-phosphoglycerol transport via ABC system (periplasm) | ATP [cytosol] + Glycerophosphoglycerol [periplasm] + H2O [cytosol] -> ADP [cytosol] + Glycerophosphoglycerol [cytosol] + H+ [cytosol] + Phosphate [cytosol] | several | - | - | -
D-galactarte transport via proton symport, reversible (periplasm) | D-Galactarate [periplasm] + H+ [periplasm] -> D-Galactarate [cytosol] + H+ [cytosol] | several | - | k141_54_48 | -
D-galactose transport via ABC system (periplasm) | ATP [cytosol] + D-Galactose [periplasm] + H2O [cytosol] -> ADP [cytosol] + D-Galactose [cytosol] + H+ [cytosol] + Phosphate [cytosol] | several | 3.6.3.17 | k141_16_554 or k141_28_54 | -
D-galactose transport in via proton symport (periplasm) | D-Galactose [periplasm] + H+ [periplasm] -> D-Galactose [cytosol] + H+ [cytosol] | several | - | k141_32_100 | -
D-glucose transport via PEP:Pyr PTS (periplasm) | D-Glucose [periplasm] + Phosphoenolpyruvate [cytosol] -> D-Glucose 6-phosphate [cytosol] + Pyruvate [cytosol] | several | - | k141_13_30 | -
D-glucose transport in via proton symport (periplasm) | D-Glucose [periplasm] + H+ [periplasm] -> D-Glucose [cytosol] + H+ [cytosol] | several | - | k141_16_383 or k141_32_100 | -
L-glutamine transport via ABC system (periplasm) | ATP [cytosol] + L-Glutamine [periplasm] + H2O [cytosol] -> ADP [cytosol] + L-Glutamine [cytosol] + H+ [cytosol] + Phosphate [cytosol] | several | 3.6.3.21 | k141_44_10 or k141_9_454 | -
4-aminobutyrate/glutamate antiport (periplasm) | 4-Aminobutanoate [cytosol] + L-Glutamate [periplasm] <-> 4-Aminobutanoate [periplasm] + L-Glutamate [cytosol] | several | - | k141_44_86 | -
L-glutamate transport via ABC system (periplasm) | ATP [cytosol] + L-Glutamate [periplasm] + H2O [cytosol] -> ADP [cytosol] + L-Glutamate [cytosol] + H+ [cytosol] + Phosphate [cytosol] | several | 3.6.3.21 | k141_15_319 or k141_44_10 or k141_9_454 or k141_9_526 | -
Glyceraldehyde facilitated diffusion (periplasm) | D-Glyceraldehyde [periplasm] <-> D-Glyceraldehyde [cytosol] | several | - | k141_28_189 | -
Glycerol transport via channel (periplasm) | Glycerol [cytosol] <-> Glycerol [periplasm] | several | - | k141_28_189 (can also be spontaneous) | -
Glutathione export via ABC system (cytoplasm to periplasm) | ATP [cytosol] + Reduced glutathione [cytosol] + H2O [cytosol] -> ADP [cytosol] + Reduced glutathione [periplasm] + H+ [cytosol] + Phosphate [cytosol] | several | - | k141_28_94 or k141_34_27 or (k141_28_94 and k141_34_27) or (k141_34_27 and k141_34_9) | -
Bicarbonate transport (Na/HCO3 cotransport periplasme) | Bicarbonate [periplasm] + Sodium [periplasm] -> Bicarbonate [cytosol] + Sodium [cytosol] | several | - | k141_31_45 | -
H2O transport via diffusion (periplasm) | H2O [periplasm] <-> H2O [cytosol] | several | - | k141_28_189 (can also be spontaneous) | -
Hydrogen transport diffusion (periplasm) | Hydrogen [periplasm] <-> Hydrogen [cytosol] | several | - | none (spontaneous) | -
Mercury  Hg2  transport via diffusion  periplasm to cytoplasm | Mercury charged 2 [periplasm] -> Mercury charged 2 [cytosol] | several | - | - | -
L-histidine transport via ABC system (periplasm) | ATP [cytosol] + H2O [cytosol] + L-Histidine [periplasm] -> ADP [cytosol] + H+ [cytosol] + L-Histidine [cytosol] + Phosphate [cytosol] | several | 3.6.3.21 | k141_16_448 or k141_9_526 or (k141_13_229 and k141_13_230 and k141_13_231 and k141_13_232) | -
L-isoleucine transport via ABC system (periplasm) | ATP [cytosol] + H2O [cytosol] + L-Isoleucine [periplasm] -> ADP [cytosol] + H+ [cytosol] + L-Isoleucine [cytosol] + Phosphate [cytosol] | several | - | k141_15_317 or k141_9_526 or (k141_13_229 and k141_13_230) or (k141_13_230 and k141_15_317) or (k141_13_229 and k141_13_231 and k141_13_232) | -
Indole transport via proton symport, irreversible (periplasm) | H+ [periplasm] + Indole [periplasm] -> H+ [cytosol] + Indole [cytosol] | several | - | k141_28_140 or (k141_28_140 and k141_5_133) | -
L-alanyl-D-glutamate transport in via proton symport (periplasm) | L-alanine-D-glutamate [periplasm] + H+ [periplasm] -> L-alanine-D-glutamate [cytosol] + H+ [cytosol] | several | - | k141_32_86 | -
L-alanyl-L-glutamate transport in via proton symport (periplasm) | L-alanine-L-glutamate [periplasm] + H+ [periplasm] -> L-alanine-L-glutamate [cytosol] + H+ [cytosol] | several | - | k141_32_86 | -
L-leucine transport via ABC system (periplasm) | ATP [cytosol] + H2O [cytosol] + L-Leucine [periplasm] -> ADP [cytosol] + H+ [cytosol] + L-Leucine [cytosol] + Phosphate [cytosol] | several | - | k141_15_317 or k141_9_526 or (k141_13_229 and k141_13_230) or (k141_13_230 and k141_15_317) or (k141_13_229 and k141_13_231 and k141_13_232) or (k141_13_229 and k141_13_230 and k141_13_231 and k141_13_232) | -
L-Lyxose transport via proton symport (periplasm) | H+ [periplasm] + L-Lyxose [periplasm] -> H+ [cytosol] + L-Lyxose [cytosol] | several | - | k141_9_514 | -
Maltohexaose transport via ABC system (periplasm) | ATP [cytosol] + H2O [cytosol] + Maltohexaose [periplasm] -> ADP [cytosol] + H+ [cytosol] + Maltohexaose [cytosol] + Phosphate [cytosol] | several | - | k141_34_39 | -
Maltose transport via ABC system (periplasm) | ATP [cytosol] + H2O [cytosol] + Maltose [periplasm] -> ADP [cytosol] + H+ [cytosol] + Maltose [cytosol] + Phosphate [cytosol] | several | 3.6.3.19 | k141_34_39 | -
Maltose transport via PEP:Pyr PTS (periplasm) | Maltose [periplasm] + Phosphoenolpyruvate [cytosol] -> Maltose 6'-phosphate [cytosol] + Pyruvate [cytosol] | several | - | k141_13_30 | -
Malate transport via proton symport (3 H) (periplasm) | 3 H+ [periplasm] + L-Malate [periplasm] -> 3 H+ [cytosol] + L-Malate [cytosol] | several | - | k141_34_13 | -
2-O-alpha-mannosyl-D-glycerate transport via PEP:Pyr PTS (periplasm) | 2(alpha-D-Mannosyl)-D-glycerate [periplasm] + Phosphoenolpyruvate [cytosol] -> 2(alpha-D-Mannosyl-6-phosphate)-D-glycerate [cytosol] + Pyruvate [cytosol] | several | - | k141_13_30 | -
D-mannose transport via PEP:Pyr PTS (periplasm) | D-Mannose [periplasm] + Phosphoenolpyruvate [cytosol] -> D-Mannose 6-phosphate [cytosol] + Pyruvate [cytosol] | several | - | k141_13_30 | -
Cytosine transport in via proton symport  periplasm | 5-Methylcytosine [periplasm] + H+ [periplasm] -> 5-Methylcytosine [cytosol] + H+ [cytosol] | several | - | - | -
Methanol reversible transport via diffusion (periplasm) | Methanol [periplasm] <-> Methanol [cytosol] | several | - | none (spontaneous) | -
1-O-methyl-Beta-D-glucuronate transport via proton symport (periplasm) | H+ [periplasm] + 1-O-methyl-Beta-D-glucuronate [periplasm] -> H+ [cytosol] + 1-O-methyl-Beta-D-glucuronate [cytosol] | several | - | k141_9_557 | -
L-methionine transport via ABC system (periplasm) | ATP [cytosol] + H2O [cytosol] + L-Methionine [periplasm] -> ADP [cytosol] + H+ [cytosol] + L-Methionine [cytosol] + Phosphate [cytosol] | several | - | k141_13_148 or k141_16_434 or k141_16_509 or k141_9_526 | -
Passive diffusion | M-Xylene [periplasm] <-> M-Xylene [cytosol] | several | - | - | -
Nitrogen exchange, diffusion (periplasm) | Nitrogen [periplasm] <-> Nitrogen [cytosol] | several | - | - | -
Ammonia transport out via proton antiport | H+ [periplasm] + Ammonium [cytosol] -> H+ [cytosol] + Ammonium [periplasm] | several | - | k141_16_515 | -
Nitrate transport via ABC system (periplasm) | ATP [cytosol] + H2O [cytosol] + Nitrate [periplasm] -> ADP [cytosol] + H+ [cytosol] + Nitrate [cytosol] + Phosphate [cytosol] | several | 3.6.3.26 | k141_44_103 | -
Ornithine transport via ABC system (periplasm) | ATP [cytosol] + H2O [cytosol] + Ornithine [periplasm] -> ADP [cytosol] + H+ [cytosol] + Ornithine [cytosol] + Phosphate [cytosol] | several | 3.6.3.21 | k141_16_448 or k141_28_54 | -
Phosphatidate transport via ABC system (n-C12:0, periplasm) | ATP [cytosol] + H2O [cytosol] + 1,2-didodecanoyl-sn-glycerol 3-phosphate [cytosol] -> ADP [cytosol] + H+ [cytosol] + 1,2-didodecanoyl-sn-glycerol 3-phosphate [periplasm] + Phosphate [cytosol] | several | - | k141_28_94 | -
Phosphatidate transport via ABC system (n-C14:0, periplasm) | ATP [cytosol] + H2O [cytosol] + 1,2-ditetradecanoyl-sn-glycerol 3-phosphate [cytosol] -> ADP [cytosol] + H+ [cytosol] + 1,2-ditetradecanoyl-sn-glycerol 3-phosphate [periplasm] + Phosphate [cytosol] | several | - | k141_28_94 | -